# Degradation of aromatic compounds - Mycobacterium tuberculosis H37Rv
KEGG pathway mtv01220
Organism: Mycobacterium tuberculosis H37Rv (Prokaryotes > Bacteria > Actinomycetota > Mycobacterium)
Genes are placed on KEGG's reference pathway by orthology. The organism may not use every step.
Class: Pathway map

Reactions:
2-Hydroxy-2,4-pentadienoate => 4-Hydroxy-2-oxopentanoate. 2-Hydroxy-2,4-pentadienoate + H2O <=> 4-Hydroxy-2-oxopentanoate (R02601, EC 4.2.1.80). Catalysed by 2-keto-4-pentenoate hydratase: RVBD_3536c.
4-Hydroxy-2-oxopentanoate => Pyruvate + Acetaldehyde. Acetaldehyde + Pyruvate <=> 4-Hydroxy-2-oxopentanoate (R00750, EC 4.1.3.39). Catalysed by 4-hydroxy 2-oxovalerate aldolase: RVBD_3469c, RVBD_3534c.
Acetaldehyde => Acetyl-CoA. Acetaldehyde + CoA + NAD+ <=> Acetyl-CoA + NADH + H+ (R00228, EC 1.2.1.10). Catalysed by acetaldehyde dehydrogenase: RVBD_3535c.
trans-Cinnamate => cis-3-(3-Carboxyethenyl)-3,5-cyclohexadiene-1,2-diol. trans-Cinnamate + Oxygen + NADH + H+ <=> cis-3-(3-Carboxyethenyl)-3,5-cyclohexadiene-1,2-diol + NAD+ (R06783, EC 1.14.12.19). Catalysed by 3-phenylpropionate/trans-cinnamate dioxygenase ferredoxin reductase component: RVBD_1869c.
2-Carboxy-2,5-dihydro-5-oxofuran-2-acetate => 2-Oxo-2,3-dihydrofuran-5-acetate. 2-Carboxy-2,5-dihydro-5-oxofuran-2-acetate <=> 2-Oxo-2,3-dihydrofuran-5-acetate + CO2 (R03470, EC 4.1.1.44). Catalysed by 4-carboxymuconolactone decarboxylase: RVBD_0771.
3,4-Dihydroxy-9,10-secoandrosta-1,3,5(10)-triene-9,17-dione => 3-Hydroxy-5,9,17-trioxo-4,5:9,10-disecoandrosta-1(10),2-dien-4-oate. 3,4-Dihydroxy-9,10-secoandrosta-1,3,5(10)-triene-9,17-dione + Oxygen <=> 3-Hydroxy-5,9,17-trioxo-4,5:9,10-disecoandrosta-1(10),2-dien-4-oate (R04597, EC 1.13.11.25). Catalysed by 3,4-dihydroxy-9,10-secoandrosta-1,3,5(10)-triene-9,17-dione 4,5-dioxygenase: RVBD_3568c.
3-Hydroxy-5,9,17-trioxo-4,5:9,10-disecoandrosta-1(10),2-dien-4-oate => 3-[(3aS,4S,7aS)-7a-Methyl-1,5-dioxo-octahydro-1H-inden-4-yl]propanoate. 3-Hydroxy-5,9,17-trioxo-4,5:9,10-disecoandrosta-1(10),2-dien-4-oate + H2O <=> 3-[(3aS,4S,7aS)-7a-Methyl-1,5-dioxo-octahydro-1H-inden-4-yl]propanoate + (2Z,4Z)-2-Hydroxyhexa-2,4-dienoate (R09883, EC 3.7.1.17). Catalysed by 4,5:9,10-diseco-3-hydroxy-5,9,17-trioxoandrosta-1(10),2-diene-4-oate hydrolase: RVBD_3569c.
Phenylpropanoate => cis-3-(Carboxy-ethyl)-3,5-cyclo-hexadiene-1,2-diol. Phenylpropanoate + Oxygen + NADH + H+ <=> cis-3-(Carboxy-ethyl)-3,5-cyclo-hexadiene-1,2-diol + NAD+ (R06782, EC 1.14.12.19). Catalysed by 3-phenylpropionate/trans-cinnamate dioxygenase ferredoxin reductase component: RVBD_1869c.
1-Hydroxymethylnaphthalene => 1-Naphthaldehyde. 1-Hydroxymethylnaphthalene + NAD+ <=> 1-Naphthaldehyde + NADH + H+ (R06917, EC 1.1.1.1). Catalysed by S-(hydroxymethyl)glutathione dehydrogenase / alcohol dehydrogenase: RVBD_0761c; alcohol dehydrogenase, propanol-preferring: RVBD_1862.
(2-Naphthyl)methanol => 2-Naphthaldehyde. (2-Naphthyl)methanol + NAD+ <=> 2-Naphthaldehyde + NADH + H+ (R06927, EC 1.1.1.1). Catalysed by S-(hydroxymethyl)glutathione dehydrogenase / alcohol dehydrogenase: RVBD_0761c; alcohol dehydrogenase, propanol-preferring: RVBD_1862.
